One subsystem of Prevotella_sp._TF2-5_[PrespTF25_FD]-draft (thh32/MiMiC2), a genome-scale metabolic model of Prevotella sp.: 24 reactions and 3 genes.

reaction | equation | compartment | EC | gene rule | PMID
2,5-dioxopentanoate:NADP+ 5-oxidoreductase | H2O + NADP + 2,5-Dioxopentanoate ⇌ 2 H+ + 2-Oxoglutarate + NADPH | cytosol | 1.2.1.3, 1.1.1.70 | scaffold00011_43575_44978 | -
Acetaldehyde:NAD+ oxidoreductase | H2O + NAD + Acetaldehyde → 2 H+ + NADH + Acetate | cytosol | 1.2.1.3, 1.1.1.70 | scaffold00011_43575_44978 | -
3-aminopropanal:NAD+ oxidoreductase | 2 H+ + NADH + beta-Alanine ⇌ H2O + NAD + 3-Aminopropanal | cytosol | 1.2.1.19, 1.5.1.35 | scaffold00011_43554_44972 | -
2-Phospho-D-glycerate 2,3-phosphomutase | 2-Phospho-D-glycerate ⇌ 3-Phosphoglycerate | cytosol | 5.4.2.12 | scaffold00009_119500_118370 | -
D-Glyceraldehyde:NAD+ oxidoreductase | H2O + NAD + D-Glyceraldehyde → 2 H+ + NADH + Glycerate | cytosol | 1.2.1.3, 1.1.1.70 | scaffold00011_43575_44978 | -
4-Aminobutyraldehyde:NAD+ oxidoreductase | H2O + NADP + 4-Aminobutanal → 2 H+ + NADPH + GABA | cytosol | 1.2.1.3, 1.1.1.70 | scaffold00011_43575_44978 | -
4-aminobutanal:NAD+ 1-oxidoreductase | H2O + NAD + 4-Aminobutanal → 2 H+ + NADH + GABA | cytosol | 1.2.1.19, 1.5.1.35 | scaffold00011_43554_44972 | -
Indole-3-acetaldehyde:NAD+ oxidoreductase | H2O + NAD + Indoleacetaldehyde ⇌ 2 H+ + NADH + Indoleacetate | cytosol | 1.2.1.3, 1.1.1.70 | scaffold00011_43575_44978 | -
2-Propyn-1-al:NAD+ oxidoreductase | H2O + NAD + 2-Propyn-1-al ⇌ 2 H+ + NADH + Propynoate | cytosol | 1.2.1.3, 1.1.1.70 | scaffold00011_43575_44978 | -
D-Glucuronolactone:NAD+ oxidoreductase | 2 H2O + NAD + Glucurone → 3 H+ + NADH + D-Glucarate | cytosol | 1.2.1.3, 1.1.1.70 | scaffold00011_43575_44978 | -
4-Trimethylammoniobutanal:NAD+ 1-oxidoreductase | H2O + NAD + 4-Trimethylammoniobutanal ⇌ 2 H+ + NADH + gamma-butyrobetaine | cytosol | 1.2.1.3, 1.1.1.70 | scaffold00011_43575_44978 | -
3,4-Dihydroxyphenylacetaldehyde:NAD+ oxidoreductase | H2O + NAD + Protocatechuatealdehyde ⇌ 2 H+ + NADH + Homoprotocatechuate | cytosol | 1.2.1.3, 1.1.1.70 | scaffold00011_43575_44978 | -
(S)-Methylmalonate semialdehyde:NAD+ oxidoreductase | H2O + NAD + 3-Oxo-2-methylpropanoate ⇌ 2 H+ + NADH + Methylmalonate | cytosol | 1.2.1.3, 1.1.1.70 | scaffold00011_43575_44978 | -
Imidazole acetaldehyde:NAD+ oxidoreductase | H2O + NAD + Imidazole acetaldehyde ⇌ 2 H+ + NADH + 4-Imidazoleacetate | cytosol | 1.2.1.3, 1.1.1.70 | scaffold00011_43575_44978 | -
3alpha,7alpha-Dihydroxy-5beta-cholestan-26-al:NAD+ oxidoreductase | H2O + NAD + 3alpha,7alpha-Dihydroxy-5beta-cholestan-26-al ⇌ 2 H+ + NADH + 3alpha,7alpha-Dihydroxy-5beta-cholestanate | cytosol | 1.2.1.3, 1.1.1.70 | scaffold00011_43575_44978 | -
3,4-Dihydroxymandelaldehyde:NAD+ oxidoreductase | H2O + NAD + 3,4-Dihydroxymandelaldehyde ⇌ 2 H+ + NADH + Dihydroxymandelic acid | cytosol | 1.2.1.3, 1.1.1.70 | scaffold00011_43575_44978 | -
3-Methoxy-4-hydroxyphenylglycolaldehyde:NAD+ oxidoreductase | H2O + NAD + 3-Methoxy-4-hydroxyphenylglycolaldehyde ⇌ 2 H+ + NADH + Vanillylmandelic acid | cytosol | 1.2.1.3, 1.1.1.70 | scaffold00011_43575_44978 | -
5-Hydroxyindoleacetaldehyde:NAD+ oxidoreductase | H2O + NAD + 5-Hydroxyindoleacetaldehyde ⇌ 2 H+ + NADH + 5-Hydroxyindoleacetate | cytosol | 1.2.1.3, 1.1.1.70 | scaffold00011_43575_44978 | -
N4-Acetylaminobutanal:NAD+ oxidoreductase | H2O + NAD + N4-Acetylaminobutanal ⇌ 2 H+ + NADH + 4-Acetamidobutanoate | cytosol | 1.2.1.3, 1.1.1.70 | scaffold00011_43575_44978 | -
Chloroacetaldehyde:NAD+ oxidoreductase | H2O + NAD + 2-Chloroethanal ⇌ 2 H+ + NADH + Chloroacetic acid | cytosol | 1.2.1.3, 1.1.1.70 | scaffold00011_43575_44978 | -
Aldehyde:NAD+ oxidoreductase | H2O + NAD + Perillaldehyde ⇌ 2 H+ + NADH + Perillic acid | cytosol | 1.2.1.3, 1.1.1.70 | scaffold00011_43575_44978 | -
1-octanal dehydrogenase (NAD+) | H2O + NAD + octanal ⇌ 2 H+ + NADH + octanoate | cytosol | 1.2.1.3, 1.1.1.70 | scaffold00011_43575_44978 | -
fatty aldehyde dehydrogenase | H2O + NAD + 1-Octanal ⇌ 2 H+ + NADH + octanoate | cytosol | 1.2.1.3, 1.1.1.70 | scaffold00011_43575_44978 | -
3-Butyn-1-al:NAD+ oxidoreductase | H2O + NAD + 3-Butyn-1-al ⇌ 2 H+ + NADH + 3-Butynoate | cytosol | 1.2.1.3, 1.1.1.70 | scaffold00011_43575_44978 | -

Genes: scaffold00011_43575_44978, scaffold00011_43554_44972, scaffold00009_119500_118370

Subsystem: Entner-Doudoroff pathway III (semi-phosphorylative)